Generated from the BioCyc Pathway/Genome Database Ruegeria pomeroyi DSS-3 (C-CoMP-STC/rpom-fba): Galactose metabolism
Organism: an organism or community that the file does not name
5 reactions and 2 genes.
The model file names no subsystems; reactions are grouped by the subsystem or pathway that their identifiers have in BiGG, VMH, KEGG or MetaCyc, so a group may be only a fragment of its pathway.

- UDP-alpha-D-glucose <-> UDP-alpha-D-galactose in the CCO-CYTOSOL. UDPGLUCEPIM-RXN (EC 5.1.3.2), no gene assigned. Rhea 22171; KEGG R00291.
- H2O + N-acetyl-D-galactosamine 6-phosphate <-> D-galactosamine 6-phosphate + acetate in the CCO-CYTOSOL. 3.5.1.80-RXN (EC 3.5.1.25), encoded by nagA [SPO_RS09380]. Rhea 18150; KEGG R05168.
- 2-dehydro-3-deoxy-D-galactonate + ATP <-> H+ + 2-dehydro-3-deoxy-D-galactonate 6-phosphate + ADP in the CCO-CYTOSOL. DEHYDDEOXGALACTKIN-RXN (EC 2.7.1.178, 2.7.1.58), encoded by SPO_RS03960. Rhea 16526; KEGG R03387.
- alpha-D-galactopyranose + ATP -> H+ + alpha-D-galactose 1-phosphate + ADP in the CCO-CYTOSOL. GALACTOKIN-RXN (EC 2.7.1.6), no gene assigned. Rhea 13556; KEGG R01092.
- UDP-alpha-D-glucose + alpha-D-galactose 1-phosphate -> UDP-alpha-D-galactose + alpha-D-glucopyranose 1-phosphate in the CCO-CYTOSOL. GALACTURIDYLYLTRANS-RXN (EC 2.7.7.12), no gene assigned. Rhea 13992; KEGG R00955.

Genes: nagA, SPO_RS03960